Sphingolipid metabolism in Homo sapiens (part 2 of 2)
Subsystem of ecModel_batch (SysBioChalmers/EnzymeConstrained_humanModels), a genome-scale metabolic model of Homo sapiens. It holds 209 reactions and 94 genes.

121. (No1) (HMR_8185No1)
   GM2 [Golgi apparatus] + UDP-galactose [Golgi apparatus] + 5.4616e-08 prot_O96024 [extracellular] → GM1 [Golgi apparatus] + UDP [Golgi apparatus]
   Genes: B3GALT4

122. (arm) (arm_HMR_8188)
   CMP-N-acetylneuraminate + GM1 → pmet_HMR_8188  (Golgi apparatus)
   Genes: ST3GAL1 or ST3GAL4 or ST3GAL2

123. (No1) (HMR_8188No1)
   8.6806e-06 prot_Q11201 [extracellular] + pmet_HMR_8188 [Golgi apparatus] → CMP [Golgi apparatus] + GD1a [Golgi apparatus]
   Genes: ST3GAL1

124. (No1) (HMR_8175No1)
   CMP-N-acetylneuraminate [Golgi apparatus] + GD1a [Golgi apparatus] + 0.00047081 prot_Q969X2 [extracellular] → CMP [Golgi apparatus] + GT1aalpha [Golgi apparatus] + H+ [Golgi apparatus]
   Genes: ST6GALNAC6

125. (No2) (HMR_8188No2)
   0.00047081 prot_Q11206 [extracellular] + pmet_HMR_8188 [Golgi apparatus] → CMP [Golgi apparatus] + GD1a [Golgi apparatus]
   Genes: ST3GAL4

126. (No3) (HMR_8188No3)
   8.6806e-06 prot_Q16842 [extracellular] + pmet_HMR_8188 [Golgi apparatus] → CMP [Golgi apparatus] + GD1a [Golgi apparatus]
   Genes: ST3GAL2

127. (No1) (HMR_8201No1)
   alpha-GalNAc-globoside [lysosome] + H+ [lysosome] + UDP [lysosome] + 1.7042e-05 prot_P17050 [extracellular] → globoside [lysosome] + UDP-N-acetyl-D-galactosamine [lysosome]
   Genes: NAGA

128. (No1) (HMR_0786No1)
   H2O [lysosome] + LacCer pool [lysosome] + 1.6276e-06 prot_P09848 [extracellular] + 1.6276e-06 prot_P16278 [extracellular] + 1.6276e-06 prot_Q6UWU2 [extracellular] + 1.6276e-06 prot_Q6ZT21 [extracellular] → galactose [lysosome] + glucosylceramide pool [lysosome]
   Genes: LCT and GLB1L and GLB1 and TMPPE

129. (No1) (HMR_8206No1)
   D-galactosyl-N-acylsphingosine [Golgi apparatus] + PAPS [Golgi apparatus] + 0.0002572 prot_Q99999 [extracellular] → H+ [Golgi apparatus] + PAP [Golgi apparatus] + sulfatide galactocerebroside [Golgi apparatus]
   Genes: GAL3ST1

130. (No1) (HMR_8209No1)
   H2O [lysosome] + sulfatide galactocerebroside [lysosome] + 1.6534e-05 prot_P15289 [extracellular] → D-galactosyl-N-acylsphingosine [lysosome] + H+ [lysosome] + sulfate [lysosome]
   Genes: ARSA

131. (No1) (HMR_8211No1)
   ceramide pool [lysosome] + H+ [lysosome] + H2O [lysosome] + 3.0466e-05 prot_Q13510 [extracellular] → fatty acid-LD-TG1 pool [lysosome] + sphingosine [lysosome]
   Genes: ASAH1

132. (No1) (HMR_8217No1)
   digalactosylceramide [lysosome] + H2O [lysosome] + 2.7778e-11 prot_P06280 [extracellular] → D-galactosyl-N-acylsphingosine [lysosome] + galactose [lysosome]
   Genes: GLA

133. (No1) (HMR_8233No1)
   H2O [endoplasmic reticulum] + sphinganine-1-phosphate [endoplasmic reticulum] + 2.8607e-07 prot_Q9BX95 [extracellular] → Pi [endoplasmic reticulum] + sphinganine [endoplasmic reticulum]
   Genes: SGPP1

134. (No1) (HMR_8235No1)
   H2O [endoplasmic reticulum] + sphingosine-1-phosphate [endoplasmic reticulum] + 2.8607e-07 prot_Q9BX95 [extracellular] → Pi [endoplasmic reticulum] + sphingosine [endoplasmic reticulum]
   Genes: SGPP1

135. (No1) (HMR_8238No1)
   H2O [endoplasmic reticulum] + sphingosine-1-phosphate [endoplasmic reticulum] + 4.6529e-06 prot_O95470 [extracellular] → ethanolamine-phosphate [endoplasmic reticulum] + H+ [endoplasmic reticulum] + palmitate [endoplasmic reticulum]
   Genes: SGPL1

136. (No1) (HMR_8248No1)
   ceramide pool [endoplasmic reticulum] + UDP-glucose [endoplasmic reticulum] + 0.10322 prot_Q16739 [extracellular] → glucosylceramide pool [endoplasmic reticulum] + H+ [endoplasmic reticulum] + UDP [endoplasmic reticulum]
   Genes: UGCG

137. (arm) (arm_HMR_0765)
   glucosylceramide pool + UDP-galactose → pmet_HMR_0765  (endoplasmic reticulum)
   Genes: GLT8D1 or B4GALT7 or PIGV or PIGB or POMGNT1 or B4GALT1 or UGGT2 or GALNT7 or B4GALT2 or B4GALT4 or STT3A or UGGT1 or PIGM or OGT or B4GALT5 or B4GALT3 or B3GALNT2 or POGLUT1 or STT3B or MGAT5B or B3GNT2 or POFUT3 or B4GALNT4 or ENSG00000189366 or POFUT4 or B3GNT9

138. (No1) (HMR_0765No1)
   pmet_HMR_0765 [endoplasmic reticulum] + 5.4616e-08 prot_Q68CQ7 [extracellular] → H+ [endoplasmic reticulum] + LacCer pool [endoplasmic reticulum] + UDP [endoplasmic reticulum]
   Genes: GLT8D1

139. (No2) (HMR_0765No2)
   pmet_HMR_0765 [endoplasmic reticulum] + 5.4616e-08 prot_Q9UBV7 [extracellular] → H+ [endoplasmic reticulum] + LacCer pool [endoplasmic reticulum] + UDP [endoplasmic reticulum]
   Genes: B4GALT7

140. (No3) (HMR_0765No3)
   pmet_HMR_0765 [endoplasmic reticulum] + 5.4616e-08 prot_Q9NUD9 [extracellular] → H+ [endoplasmic reticulum] + LacCer pool [endoplasmic reticulum] + UDP [endoplasmic reticulum]
   Genes: PIGV

141. (No4) (HMR_0765No4)
   pmet_HMR_0765 [endoplasmic reticulum] + 5.4616e-08 prot_Q92521 [extracellular] → H+ [endoplasmic reticulum] + LacCer pool [endoplasmic reticulum] + UDP [endoplasmic reticulum]
   Genes: PIGB

142. (No5) (HMR_0765No5)
   pmet_HMR_0765 [endoplasmic reticulum] + 5.4616e-08 prot_Q8WZA1 [extracellular] → H+ [endoplasmic reticulum] + LacCer pool [endoplasmic reticulum] + UDP [endoplasmic reticulum]
   Genes: POMGNT1

143. (No6) (HMR_0765No6)
   5.4616e-08 prot_P15291 [extracellular] + pmet_HMR_0765 [endoplasmic reticulum] → H+ [endoplasmic reticulum] + LacCer pool [endoplasmic reticulum] + UDP [endoplasmic reticulum]
   Genes: B4GALT1

144. (No7) (HMR_0765No7)
   pmet_HMR_0765 [endoplasmic reticulum] + 5.4616e-08 prot_Q9NYU1 [extracellular] → H+ [endoplasmic reticulum] + LacCer pool [endoplasmic reticulum] + UDP [endoplasmic reticulum]
   Genes: UGGT2

145. (No8) (HMR_0765No8)
   5.4616e-08 prot_Q86SF2 [extracellular] + pmet_HMR_0765 [endoplasmic reticulum] → H+ [endoplasmic reticulum] + LacCer pool [endoplasmic reticulum] + UDP [endoplasmic reticulum]
   Genes: GALNT7

146. (No9) (HMR_0765No9)
   5.4616e-08 prot_O60909 [extracellular] + pmet_HMR_0765 [endoplasmic reticulum] → H+ [endoplasmic reticulum] + LacCer pool [endoplasmic reticulum] + UDP [endoplasmic reticulum]
   Genes: B4GALT2

147. (No10) (HMR_0765No10)
   pmet_HMR_0765 [endoplasmic reticulum] + 7.716e-05 prot_O60513 [extracellular] → H+ [endoplasmic reticulum] + LacCer pool [endoplasmic reticulum] + UDP [endoplasmic reticulum]
   Genes: B4GALT4

148. (No11) (HMR_0765No11)
   0.024172 prot_P46977 [extracellular] + pmet_HMR_0765 [endoplasmic reticulum] → H+ [endoplasmic reticulum] + LacCer pool [endoplasmic reticulum] + UDP [endoplasmic reticulum]
   Genes: STT3A

149. (No12) (HMR_0765No12)
   pmet_HMR_0765 [endoplasmic reticulum] + 5.4616e-08 prot_Q9NYU2 [extracellular] → H+ [endoplasmic reticulum] + LacCer pool [endoplasmic reticulum] + UDP [endoplasmic reticulum]
   Genes: UGGT1

150. (No13) (HMR_0765No13)
   pmet_HMR_0765 [endoplasmic reticulum] + 5.4616e-08 prot_Q9H3S5 [extracellular] → H+ [endoplasmic reticulum] + LacCer pool [endoplasmic reticulum] + UDP [endoplasmic reticulum]
   Genes: PIGM

151. (No14) (HMR_0765No14)
   pmet_HMR_0765 [endoplasmic reticulum] + 0.00011201 prot_O15294 [extracellular] → H+ [endoplasmic reticulum] + LacCer pool [endoplasmic reticulum] + UDP [endoplasmic reticulum]
   Genes: OGT

152. (No15) (HMR_0765No15)
   5.4616e-08 prot_O43286 [extracellular] + pmet_HMR_0765 [endoplasmic reticulum] → H+ [endoplasmic reticulum] + LacCer pool [endoplasmic reticulum] + UDP [endoplasmic reticulum]
   Genes: B4GALT5

153. (No16) (HMR_0765No16)
   5.4616e-08 prot_O60512 [extracellular] + pmet_HMR_0765 [endoplasmic reticulum] → H+ [endoplasmic reticulum] + LacCer pool [endoplasmic reticulum] + UDP [endoplasmic reticulum]
   Genes: B4GALT3

154. (No17) (HMR_0765No17)
   pmet_HMR_0765 [endoplasmic reticulum] + 5.4616e-08 prot_Q8NCR0 [extracellular] → H+ [endoplasmic reticulum] + LacCer pool [endoplasmic reticulum] + UDP [endoplasmic reticulum]
   Genes: B3GALNT2

155. (No18) (HMR_0765No18)
   pmet_HMR_0765 [endoplasmic reticulum] + 0.0076523 prot_Q8NBL1 [extracellular] → H+ [endoplasmic reticulum] + LacCer pool [endoplasmic reticulum] + UDP [endoplasmic reticulum]
   Genes: POGLUT1

156. (No19) (HMR_0765No19)
   pmet_HMR_0765 [endoplasmic reticulum] + 0.024172 prot_Q8TCJ2 [extracellular] → H+ [endoplasmic reticulum] + LacCer pool [endoplasmic reticulum] + UDP [endoplasmic reticulum]
   Genes: STT3B

157. (No20) (HMR_0765No20)
   pmet_HMR_0765 [endoplasmic reticulum] + 1.3774e-06 prot_Q3V5L5 [extracellular] → H+ [endoplasmic reticulum] + LacCer pool [endoplasmic reticulum] + UDP [endoplasmic reticulum]
   Genes: MGAT5B

158. (No21) (HMR_0765No21)
   pmet_HMR_0765 [endoplasmic reticulum] + 0.0015694 prot_Q9NY97 [extracellular] → H+ [endoplasmic reticulum] + LacCer pool [endoplasmic reticulum] + UDP [endoplasmic reticulum]
   Genes: B3GNT2

159. (No22) (HMR_0765No22)
   pmet_HMR_0765 [endoplasmic reticulum] + 5.4616e-08 prot_Q6P4F1 [extracellular] → H+ [endoplasmic reticulum] + LacCer pool [endoplasmic reticulum] + UDP [endoplasmic reticulum]
   Genes: POFUT3

160. (No23) (HMR_0765No23)
   pmet_HMR_0765 [endoplasmic reticulum] + 5.4616e-08 prot_Q76KP1 [extracellular] → H+ [endoplasmic reticulum] + LacCer pool [endoplasmic reticulum] + UDP [endoplasmic reticulum]
   Genes: B4GALNT4

161. (No24) (HMR_0765No24)
   pmet_HMR_0765 [endoplasmic reticulum] + 5.4616e-08 prot_Q6GMV1 [extracellular] → H+ [endoplasmic reticulum] + LacCer pool [endoplasmic reticulum] + UDP [endoplasmic reticulum]
   Genes: ENSG00000189366

162. (No25) (HMR_0765No25)
   pmet_HMR_0765 [endoplasmic reticulum] + 5.4616e-08 prot_Q495W5 [extracellular] → H+ [endoplasmic reticulum] + LacCer pool [endoplasmic reticulum] + UDP [endoplasmic reticulum]
   Genes: POFUT4

163. (No26) (HMR_0765No26)
   pmet_HMR_0765 [endoplasmic reticulum] + 5.4616e-08 prot_Q6UX72 [extracellular] → H+ [endoplasmic reticulum] + LacCer pool [endoplasmic reticulum] + UDP [endoplasmic reticulum]
   Genes: B3GNT9

164. N-Acylsphingosine Amidohydrolase (No1) (ASAH1No1)
   ceramide pool [lysosome] + H2O [lysosome] + 3.0466e-05 prot_Q13510 [extracellular] → sphingosine [lysosome] + R Total [lysosome]
   Genes: ASAH1

165. Beta-1, 4 N-Acetylgalactosaminyltransferase (No1) (GALGT1No1)
   UDP-N-acetyl-D-galactosamine [Golgi apparatus] + Galactosyl Glucosyl Ceramide [Golgi apparatus] + 3.0418e-08 prot_Q00973 [extracellular] → GA2 [Golgi apparatus] + H+ [Golgi apparatus] + UDP [Golgi apparatus]
   Genes: B4GALNT1

166. Alkaline Ceramidase 1 (Acer1) Or Alkaline Ceramidase 3 (Acer3) (No1) (ACER11rNo1)
   ceramide pool [endoplasmic reticulum] + H2O [endoplasmic reticulum] + 1.6614e-07 prot_Q9NUN7 [extracellular] → sphingosine [endoplasmic reticulum] + R Total [endoplasmic reticulum]
   Genes: ACER3

167. Alkaline Ceramidase 2 (Acer2) Or Alkaline Ceramidase 3 (Acer3) (No1) (ACER22gNo1)
   H2O [Golgi apparatus] + dihydroceramide pool [Golgi apparatus] + 1.6614e-07 prot_Q9NUN7 [extracellular] → R Total [Golgi apparatus] + sphinganine [Golgi apparatus]
   Genes: ACER3

168. Beta-Galactosidase, Lysosomal (arm) (arm_BGAL1l)
   H2O + Ganglioside Gm1 → pmet_BGAL1l  (lysosome)
   Genes: CTSA or GALNS or GLB1 or GM2A or PSAP or NEU1

169. Beta-Galactosidase, Lysosomal (No1) (BGAL1lNo1)
   1.5632e-07 prot_P10619 [extracellular] + pmet_BGAL1l [lysosome] → galactose [lysosome] + N-Acetyl-Beta-D-Galactosaminyl-(1->4)-[Alpha-N-Acetylneuraminosyl-(2->3)]-Beta-D-Galactosyl-Beta-D-Glucosyl-(1<->1)-Ceramide Anion [lysosome]
   Genes: CTSA

170. Hexosaminidase A, Lysosomal (No1) (HEXA1lNo1)
   H2O [lysosome] + N-Acetyl-Beta-D-Galactosaminyl-(1->4)-[Alpha-N-Acetylneuraminosyl-(2->3)]-Beta-D-Galactosyl-Beta-D-Glucosyl-(1<->1)-Ceramide Anion [lysosome] + 2.0032e-07 prot_P07686 [extracellular] + 2.0032e-07 prot_P06865 [extracellular] + 2.0032e-07 prot_P17900 [extracellular] → GM3 [lysosome] + N-acetylgalactosamine [lysosome]
   Genes: HEXB and GM2A and HEXA

171. Sialidase, Lysosomal (Neu1) (No1) (NEU11lNo1)
   GM3 [lysosome] + H2O [lysosome] + 1.5632e-07 prot_P16278 [extracellular] + 1.5632e-07 prot_P10619 [extracellular] + 1.5632e-07 prot_Q99519 [extracellular] + 1.5632e-07 prot_P34059 [extracellular] → N-acetylneuraminate [lysosome] + Galactosyl Glucosyl Ceramide [lysosome]
   Genes: CTSA and GALNS and GLB1 and NEU1

172. Beta-Galactosidase, Lysosomal (No2) (BGAL1lNo2)
   5.1824e-05 prot_P34059 [extracellular] + pmet_BGAL1l [lysosome] → galactose [lysosome] + N-Acetyl-Beta-D-Galactosaminyl-(1->4)-[Alpha-N-Acetylneuraminosyl-(2->3)]-Beta-D-Galactosyl-Beta-D-Glucosyl-(1<->1)-Ceramide Anion [lysosome]
   Genes: GALNS

173. Beta-Galactosidase, Lysosomal (No3) (BGAL1lNo3)
   1.9069e-06 prot_P16278 [extracellular] + pmet_BGAL1l [lysosome] → galactose [lysosome] + N-Acetyl-Beta-D-Galactosaminyl-(1->4)-[Alpha-N-Acetylneuraminosyl-(2->3)]-Beta-D-Galactosyl-Beta-D-Glucosyl-(1<->1)-Ceramide Anion [lysosome]
   Genes: GLB1

174. Beta-Galactosidase, Lysosomal (No4) (BGAL1lNo4)
   pmet_BGAL1l [lysosome] + 1.5632e-07 prot_P17900 [extracellular] → galactose [lysosome] + N-Acetyl-Beta-D-Galactosaminyl-(1->4)-[Alpha-N-Acetylneuraminosyl-(2->3)]-Beta-D-Galactosyl-Beta-D-Glucosyl-(1<->1)-Ceramide Anion [lysosome]
   Genes: GM2A

175. Beta-Galactosidase, Lysosomal (No5) (BGAL1lNo5)
   pmet_BGAL1l [lysosome] + 1.5632e-07 prot_P07602 [extracellular] → galactose [lysosome] + N-Acetyl-Beta-D-Galactosaminyl-(1->4)-[Alpha-N-Acetylneuraminosyl-(2->3)]-Beta-D-Galactosyl-Beta-D-Glucosyl-(1<->1)-Ceramide Anion [lysosome]
   Genes: PSAP

176. Beta-Galactosidase, Lysosomal (No6) (BGAL1lNo6)
   1.2077e-05 prot_Q99519 [extracellular] + pmet_BGAL1l [lysosome] → galactose [lysosome] + N-Acetyl-Beta-D-Galactosaminyl-(1->4)-[Alpha-N-Acetylneuraminosyl-(2->3)]-Beta-D-Galactosyl-Beta-D-Glucosyl-(1<->1)-Ceramide Anion [lysosome]
   Genes: NEU1

177. Beta-Galactosidase, Lysosomal (arm) (arm_BGAL2l)
   H2O + GA1 → pmet_BGAL2l  (lysosome)
   Genes: CTSA or GALNS or GLB1 or GM2A or PSAP or NEU1

178. Beta-Galactosidase, Lysosomal (No1) (BGAL2lNo1)
   1.5632e-07 prot_P10619 [extracellular] + pmet_BGAL2l [lysosome] → galactose [lysosome] + GA2 [lysosome]
   Genes: CTSA

179. Hexosaminidase A;Lysosomal Or Hexosaminidase B;Lysosomal (arm) (arm_HEXAHBl)
   H2O + GA2 → pmet_HEXAHBl  (lysosome)
   Genes: (HEXB and GM2A and HEXA) or (HEXB and GM2A)

180. Hexosaminidase A;Lysosomal Or Hexosaminidase B;Lysosomal (No1) (HEXAHBlNo1)
   2.0032e-07 prot_P07686 [extracellular] + 2.0032e-07 prot_P06865 [extracellular] + 2.0032e-07 prot_P17900 [extracellular] + pmet_HEXAHBl [lysosome] → N-acetylgalactosamine [lysosome] + Galactosyl Glucosyl Ceramide [lysosome]
   Genes: HEXB and GM2A and HEXA

181. Hexosaminidase A;Lysosomal Or Hexosaminidase B;Lysosomal (No2) (HEXAHBlNo2)
   2.0032e-07 prot_P07686 [extracellular] + 2.0032e-07 prot_P17900 [extracellular] + pmet_HEXAHBl [lysosome] → N-acetylgalactosamine [lysosome] + Galactosyl Glucosyl Ceramide [lysosome]
   Genes: HEXB and GM2A

182. Beta-Galactosidase, Lysosomal (No2) (BGAL2lNo2)
   5.1824e-05 prot_P34059 [extracellular] + pmet_BGAL2l [lysosome] → galactose [lysosome] + GA2 [lysosome]
   Genes: GALNS

183. Beta-Galactosidase, Lysosomal (No3) (BGAL2lNo3)
   1.9069e-06 prot_P16278 [extracellular] + pmet_BGAL2l [lysosome] → galactose [lysosome] + GA2 [lysosome]
   Genes: GLB1

184. Beta-Galactosidase, Lysosomal (No4) (BGAL2lNo4)
   1.5632e-07 prot_P17900 [extracellular] + pmet_BGAL2l [lysosome] → galactose [lysosome] + GA2 [lysosome]
   Genes: GM2A

185. Beta-Galactosidase, Lysosomal (No5) (BGAL2lNo5)
   1.5632e-07 prot_P07602 [extracellular] + pmet_BGAL2l [lysosome] → galactose [lysosome] + GA2 [lysosome]
   Genes: PSAP

186. Beta-Galactosidase, Lysosomal (No6) (BGAL2lNo6)
   1.2077e-05 prot_Q99519 [extracellular] + pmet_BGAL2l [lysosome] → galactose [lysosome] + GA2 [lysosome]
   Genes: NEU1

187. Beta-Galactosidase, Lysosomal (No1) (BGAL3lNo1)
   H2O [lysosome] + GD1b [lysosome] + 1.9069e-06 prot_P16278 [extracellular] → galactose [lysosome] + GD2 [lysosome]
   Genes: GLB1

188. Hexosaminidase A, Lysosomal (No1) (HEXA2lNo1)
   H2O [lysosome] + GD2 [lysosome] + 2.0032e-07 prot_P07686 [extracellular] + 2.0032e-07 prot_P06865 [extracellular] → N-acetylgalactosamine [lysosome] + GD3 [lysosome]
   Genes: HEXB and HEXA

189. Alpha-Galactosidase, Lysosomal (No1) (GLA2lNo1)
   globotriaosylceramide [lysosome] + H2O [lysosome] + 2.7778e-11 prot_P06280 [extracellular] + 2.7778e-11 prot_P07602 [extracellular] → galactose [lysosome] + Galactosyl Glucosyl Ceramide [lysosome]
   Genes: GLA and PSAP

190. Sialidase, Plasma Membrane (Neu3) (No1) (NEU32eNo1)
   H2O + GD1a + 1.2077e-05 prot_Q9UQ49 → N-acetylneuraminate + Ganglioside Gm1  (extracellular)
   Genes: NEU3

191. Sialidase, Plasma Membrane (Neu3) (No1) (NEU36eNo1)
   GQ1b + H2O + 1.2077e-05 prot_Q9UQ49 → N-acetylneuraminate + GT1b  (extracellular)
   Genes: NEU3

192. Sialidase, Plasma Membrane (Neu3) (No1) (NEU34eNo1)
   H2O + GT1b + 1.2077e-05 prot_Q9UQ49 → N-acetylneuraminate + GD1b  (extracellular)
   Genes: NEU3

193. Sialidase, Plasma Membrane (Neu3) (No1) (NEU33eNo1)
   H2O + GD1b + 1.2077e-05 prot_Q9UQ49 → N-acetylneuraminate + Ganglioside Gm1  (extracellular)
   Genes: NEU3

194. Sialidase, Plasma Membrane (Neu3) (No1) (NEU37eNo1)
   H2O + GD2 + 1.2077e-05 prot_Q9UQ49 → N-acetylneuraminate + N-Acetyl-Beta-D-Galactosaminyl-(1->4)-[Alpha-N-Acetylneuraminosyl-(2->3)]-Beta-D-Galactosyl-Beta-D-Glucosyl-(1<->1)-Ceramide Anion  (extracellular)
   Genes: NEU3

195. Hexosaminidase A, Plasma Membrane (No1) (HEXA3eNo1)
   H2O + N-Acetyl-Beta-D-Galactosaminyl-(1->4)-[Alpha-N-Acetylneuraminosyl-(2->3)]-Beta-D-Galactosyl-Beta-D-Glucosyl-(1<->1)-Ceramide Anion + 2.0032e-07 prot_P07686 + 2.0032e-07 prot_P06865 + 2.0032e-07 prot_P17900 → N-acetylgalactosamine + GM3  (extracellular)
   Genes: HEXB and GM2A and HEXA

196. Sialidase, Plasma Membrane (Neu3) (No1) (NEU31eNo1)
   H2O + GM3 + 1.2077e-05 prot_Q9UQ49 → N-acetylneuraminate + Galactosyl Glucosyl Ceramide  (extracellular)
   Genes: NEU3

197. Beta-Galactosidase, Plasma Membrane (No1) (BGAL1eNo1)
   H2O + Galactosyl Glucosyl Ceramide + 1.9069e-06 prot_P16278 → galactose + glucosylceramide pool  (extracellular)
   Genes: GLB1

198. (arm) (arm_HMR_0766)
   galactose + glucosylceramide pool → pmet_HMR_0766  (extracellular)
   Genes: LCT or GLB1L or GLB1

199. (No1) (HMR_0766No1)
   1.6276e-06 prot_P09848 + pmet_HMR_0766 → H2O + LacCer pool  (extracellular)
   Genes: LCT

200. (No2) (HMR_0766No2)
   6.2704e-07 prot_Q6UWU2 + pmet_HMR_0766 → H2O + LacCer pool  (extracellular)
   Genes: GLB1L

201. (No3) (HMR_0766No3)
   1.9069e-06 prot_P16278 + pmet_HMR_0766 → H2O + LacCer pool  (extracellular)
   Genes: GLB1

202. Beta-Glucosidase, Plasma Membrane (Gba2) (No1) (GBA2eNo1)
   glucosylceramide pool + H2O + 7.9365e-06 prot_Q9HCG7 → glucose + ceramide pool  (extracellular)
   Genes: GBA2

203. Alpha-N-Acetylneuraminate Alpha-2, 8-Sialyltransferase (No1) (ST8SIA13eNo1)
   GM3 + CMP-N-acetylneuraminate + 0.00047081 prot_Q92187 → CMP + H+ + GD3  (extracellular)
   Genes: ST8SIA4

204. Sialidase, Plasma Membrane (Neu3) (No1) (NEU35eNo1)
   H2O + GD3 + 1.2077e-05 prot_Q9UQ49 → N-acetylneuraminate + GM3  (extracellular)
   Genes: NEU3

205. Sialidase, Plasma Membrane (Neu3) (No1) (NEU39eNo1)
   H2O + GM1b + 1.2077e-05 prot_Q9UQ49 → N-acetylneuraminate + GA1  (extracellular)
   Genes: NEU3

206. Sphingomyelin Synthase (SMSn)
   ceramide pool + PC-LD pool → 1,2-diacylglycerol-LD-TAG pool + SM pool  (nucleus)

207. Neutral Sphingomyelinase (No1) (SPMD3nNo1)
   H2O [nucleus] + SM pool [nucleus] + 6.193e-07 prot_Q9NY59 [extracellular] → H+ [nucleus] + ceramide pool [nucleus] + phosphocholine [nucleus]
   Genes: SMPD3

208. (No1) (HMR_0735No1)
   ceramide pool [Golgi apparatus] + PC-LD pool [Golgi apparatus] + 0.00017921 prot_Q86VZ5 [extracellular] → 1,2-diacylglycerol-LD-TAG pool [Golgi apparatus] + SM pool [Golgi apparatus]
   Genes: SGMS1

209. (No1) (HMR_8242No1)
   H2O [Golgi apparatus] + SM pool [Golgi apparatus] + 6.193e-07 prot_Q9NY59 [extracellular] → ceramide pool [Golgi apparatus] + H+ [Golgi apparatus] + phosphocholine [Golgi apparatus]
   Genes: SMPD3